AGORA2 Acinetobacter baumannii NIPH 1362: Unassigned
Organism: Acinetobacter baumannii NIPH 1362
5 reactions and 4 genes.

1. Propanoate:CoA ligase (AMP-forming) irreversible (r0318i)
   ATP + H+ + Propionate => Propinol adenylate + Diphosphate  (cytosol)
   Genes: F982_RS21790

2. Propinol Adenylate:Coa Ligase (AMP-Forming) Ec:6.2.1.17 Ec:6.2.1.1 (r0220)
   Propinol adenylate + CoA <=> AMP + H+ + Propanoyl-CoA  (cytosol)
   Genes: F982_RS21790

3. ATP:(R)-Glycerate 3-Phosphotransferase Ec:2.7.1.31 (r0339)
   ATP + D-glycerate => 3-Phospho-D-glycerate + ADP + H+  (cytosol)
   Genes: F982_RS14665

4. Isocitrate:NADP+ Oxidoreductase (Decarboxylating) Ec:1.1.1.42 (r0422)
   Isocitrate + NADP+ <=> oxalatosuccinate(3-) + H+ + NADPH  (cytosol)
   Genes: F982_RS05550 or F982_RS05540

5. Oxalosuccinate:NADP+ Oxidoreductase (Decarboxylating) Ec:1.1.1.42 (r0082)
   oxalatosuccinate(3-) + H+ => 2-Oxoglutarate + CO2  (cytosol)
   Genes: F982_RS05550 or F982_RS05540

Genes: F982_RS05550, F982_RS05540, F982_RS21790, F982_RS14665